De Novo Triacylglycerol Biosynthesis TG(i-24:0/i-12:0/16:0) (PW151499)

Organism: Mus musculus
Category: Metabolic
Propagated by homology from PW043881

Description
A triglyceride (TG, triacylglycerol, TAG, or triacylglyceride) is an ester derived from glycerol and three fatty acids. Triglycerides are the main constituents of body fat in humans and other animals, as well as vegetable fat. They are also present in the blood to enable the bidirectional transference of adipose fat and blood glucose from the liver, and are a major component of human skin oils. (Wikipedia) De novo biosynthesis of triglycerides is also known as the phosphatidic acid pathway, and it is mainly associated with the liver and adipose tissue. All membrane-localized enzymes are coloured dark green in the image. First, dihydroxyacetone phosphate (or glycerone phosphate) from glycolysis is used by the cytosolic enzyme glycerol-3-phosphate dehydrogenase [NAD(+)] to synthesize sn-glycerol 3-phosphate. Second, the mitochondrial outer membrane enzyme glycerol-3-phosphate acyltransferase esterifies an acyl-group to the sn-1 position of sn-glycerol 3-phosphate to form 1-acyl-sn-glycerol 3-phosphate (lysophosphatidic acid or LPA). The next three steps are localized to the endoplasmic reticulum membrane. The enzyme 1-acyl-sn-glycerol-3-phosphate acyltransferase converts LPA into phosphatidic acid (1,2-diacyl-sn-glycerol 3-phosphate) by esterifying an acyl-group to the sn-2 position of the glycerol backbone. Next, magnesium-dependent phosphatidate phosphatase catalyzes the conversion of phosphatidic acid into diacylglycerol. Last, the enzyme diacylglycerol O-acyltransferase synthesizes triacylglycerol from diacylglycerol and a fatty acyl-CoA.

Proteins
Glycerol-3-phosphate dehydrogenase [NAD(+)], cytoplasmic (Gpd1, P13707)

Metabolites
Coenzyme A; DG(i-24:0/i-12:0/0:0); Dihydroxyacetone phosphate; Glycerol 3-phosphate; Hydrogen Ion; Isododecanoyl-CoA; Isotetracosanoyl-CoA; LysoPA(i-24:0/0:0); NAD; NADH; PA(i-24:0/i-12:0); Phosphate; TG(i-24:0/i-12:0/16:0); Water

Reactions among these elements
1. Dihydroxyacetone phosphate + NADH => Glycerol 3-phosphate + NAD; catalysed by Glycerol-3-phosphate dehydrogenase [NAD(+)], cytoplasmic (Gpd1)
2. Isotetracosanoyl-CoA + Glycerol 3-phosphate => Coenzyme A + LysoPA(i-24:0/0:0); catalysed by Glycerol-3-phosphate acyltransferase (Gpam)
3. LysoPA(i-24:0/0:0) + Isododecanoyl-CoA => Coenzyme A + PA(i-24:0/i-12:0); catalysed by 1-Acyl-sn-glycerol-3-phosphate acyltransferase (Agpat2)
4. PA(i-24:0/i-12:0) + Water => DG(i-24:0/i-12:0/0:0) + Phosphate; catalysed by Phosphatidate phosphatase (Lpin1)